AGORA2 Bacteroides uniformis dnLKV2: Arginine and proline metabolism
Organism: Bacteroides uniformis dnLKV2
26 reactions and 40 genes.

reaction | equation | compartment | EC | gene rule | PMID
1-Pyrroline-4-hydroxy-2-carboxylate aminohydrolase (decyclizing) | 1-Pyrroline-4-hydroxy-2-carboxylate + H2O + H+ <-> 2,5-Dioxopentanoate + Ammonium | cytosol | 3.5.4.22 | C801_RS04455 | -
5-Aminopentanoate:lipoate oxidoreductase (cyclizing) | 5-Aminopentanoate + Lipoate <-> dihydrolipoate + H+ + D-proline | cytosol | 1.4.1.12, 1.21.4.1 | WP_009038003.1 | -
5-deoxyadenosine nuclosidase | 5-Deoxyadenosine + H2O -> 5-deoxyribose + Adenine | cytosol | - | - | -
N-acetylornithine carbamoyltransferase | N(2)-acetyl-L-ornithine + Carbamoyl phosphate -> N-Acetyl-L-citrulline + phosphate | cytosol | 2.1.3.9 | C801_RS04405 or (WP_009036826.1 or QWU49_RS02770 or C801_RS11430 or QWU49_RS02765) | -
acetylornithine transaminase | N(2)-acetyl-L-ornithine + 2-Oxoglutarate <-> 2-acetamido-5-oxopentanoate + L-glutamate | cytosol | 2.6.1.11 | 1235787.3.955_7.peg | -
2,5-Diaminopentanoate:2-oxoglutarate aminotransferase | 2-Oxoglutarate + Ornithine <-> 5-amino-2-oxopentanoic acid + L-glutamate | cytosol | - | WP_016273887.1 | -
glutamate 5-kinase | ATP + L-glutamate -> ADP + L-Glutamate 5-phosphate | cytosol | 2.7.2.11 | 1235787.3.926.peg | -
Glutamate-5-semialdehyde dehydrogenase, reversible | L-Glutamate 5-phosphate + H+ + NADPH <-> L-Glutamate 5-semialdehyde + NADP+ + phosphate | cytosol | 1.2.1.41 | 1235787.3.925.peg | -
ornithine transacetylase | N(2)-acetyl-L-ornithine + L-glutamate <-> N-acetyl-L-glutamate(2-) + Ornithine | cytosol | 2.3.1.35 | 1235787.3.803_17.peg | -
acetylglutamate kinase | N-acetyl-L-glutamate(2-) + ATP -> N-acetyl-L-gamma-glutamyl phosphate(3-) + ADP | cytosol | 2.7.2.8 | (WP_016272057.1 or C801_RS00965) or (WP_016272057.1 or C801_RS00965) | -
L-Arginine:glycine amidinotransferase | 4-Aminobutanoate + L-arginine <-> 4-Guanidinobutanoate + Ornithine | cytosol | - | C801_RS09955 | -
arginine decarboxylase | L-arginine + H+ -> agmatinium(2+) + CO2 | cytosol | 4.1.1.19 | C801_RS00970 or WP_016272058.1 | -
Agmantine deiminase | agmatinium(2+) + H2O -> N-Carbamoylputrescine + Ammonium | cytosol | 3.5.3.12 | C801_RS14015 | -
Creatinine iminohydrolase | creatinine + H2O + H+ <-> N-Methylhydantoin + Ammonium | cytosol | - | C801_RS15320 or C801_RS04045 | -
L-Erythro-4-Hydroxyglutamate:2-Oxoglutarate Aminotransferase | 2-Oxoglutarate + erythro-4-hydroxy-L-glutamate(1-) -> 4-hydroxy-2-oxoglutarate(2-) + L-glutamate | cytosol | 2.6.1.1 | WP_008664735.1 or C801_RS08880 or C801_RS15315 or C801_RS08825 or QWU49_RS01905 or C801_RS19055 or C801_RS05720 | -
2-dehydro-3-deoxy-phosphogluconate aldolase | 4-hydroxy-2-oxoglutarate(2-) <-> glyoxylate + Pyruvate | cytosol | 4.1.2.14 | (C801_RS15130 and C801_RS15130) or C801_RS15130 | -
gamma-glutamyl-gamma aminobutyric acid dehydrogenase | gamma-glutamyl-gamma-butyraldehyde + H2O + NADP+ <-> gamma-glutamyl-gamma aminobutyric acid + 2 H+ + NADPH | cytosol | 1.2.1.- | C801_RS04235 or WP_016272495.1 | -
Gamma-glutamyl-gamma aminobutyric acid dehydrogenase, NAD | gamma-glutamyl-gamma-butyraldehyde + H2O + NAD+ <-> gamma-glutamyl-gamma aminobutyric acid + 2 H+ + NADH | cytosol | 1.2.1.- | C801_RS04235 or WP_016272495.1 | -
S-Adenosyl-L-methionine:[myelin-basic-protein]-arginine N-omega methyltransferase | S-Adenosyl-L-methionine + [Myeline basic protein] L-arginine <-> S-Adenosyl-L-homocysteine + H+ + [Myeline basic protein] N(omega)-methyl-L-arginine | cytosol | - | WP_016272855.1 | -
methylthioadenosine nucleosidase | 5-Methylthioadenosine + H2O -> 5-Methylthio-D-ribose + Adenine | cytosol | 3.2.2.16 | (C801_RS03050 or C801_RS10085) and (C801_RS03050 or C801_RS10085) | -
L-ProlineNADP+ 5-oxidoreductase | NADP+ + L-proline <-> 1-Pyrroline-5-carboxylate + 2 H+ + NADPH | cytosol | 1.5.1.2 | WP_016272529.1 or C801_RS04555 | -
L-ProlineNAD+ 5-Oxidoreductase | NAD+ + L-proline -> 1-Pyrroline-5-carboxylate + 2 H+ + NADH | cytosol | 1.5.1.2, 1.5.99.8 | WP_016272529.1 or C801_RS04555 | -
Spermidine:putrescine 4-aminobutyltransferase | Putrescine + Spermidine <-> trimethylenediaminium + Homospermidine | cytosol | - | WP_005835904.1 or QWU49_RS18490 | -
Spermidine acetyltransferase | Acetyl-CoA + Spermidine -> N(1)-acetylspermidinium(2+) + CoA + H+ | cytosol | 2.3.1.57 | C801_RS05740 | -
Spermidine acetyltransferase (N8) | Acetyl-CoA + Spermidine -> CoA + H+ + N(8)-acetylspermidinium(2+) | cytosol | 2.3.1.57, 2.6.1.29 | C801_RS05740 | -
urease | H2O + 2 H+ + Urea -> CO2 + 2 Ammonium | cytosol | 3.5.1.5 | C801_RS14010 or WP_016273776.1 | -

Genes: C801_RS04455, WP_009038003.1, WP_016272057.1, C801_RS00965, C801_RS04405, WP_009036826.1, QWU49_RS02770, C801_RS11430, QWU49_RS02765, 1235787.3.955_7.peg, C801_RS14015, C801_RS09955, C801_RS00970, WP_016272058.1, C801_RS15320, C801_RS04045, WP_016273887.1, C801_RS15130, WP_008664735.1, C801_RS08880, C801_RS15315, C801_RS08825, QWU49_RS01905, C801_RS19055, C801_RS05720, 1235787.3.925.peg, C801_RS04235, WP_016272495.1, 1235787.3.926.peg, WP_016272855.1, C801_RS03050, C801_RS10085, 1235787.3.803_17.peg, WP_016272529.1, C801_RS04555, WP_005835904.1, QWU49_RS18490, C801_RS05740, C801_RS14010, WP_016273776.1